AGORA2 Staphylococcus sciuri subsp sciuri DSM 20345: Fructose and mannose metabolism
Organism: Staphylococcus sciuri subsp sciuri DSM 20345
7 reactions and 10 genes.

reaction | equation | compartment | EC | gene rule | PMID
FBA2: D-Fructose 1-Phosphate D-Glyceraldehyde-3-Phosphate-Lyase | D-Fructose 1-phosphate ⇌ Dihydroxyacetone phosphate + D-Glyceraldehyde | cytosol | 4.1.2.13 | Staphylococcus_sciuri_subsp_sciuri_DSM_20345__.RAST.CDS.525 or Staphylococcus_sciuri_subsp_sciuri_DSM_20345__.RAST.CDS.1888 or Staphylococcus_sciuri_subsp_sciuri_DSM_20345__.RAST.CDS.960 | -
M1PD: mannitol-1-phosphate 5-dehydrogenase | D-Mannitol 1-phosphate + NAD+ ⇌ D-Fructose 6-phosphate + H+ + NADH | cytosol | 1.1.1.17 | Staphylococcus_sciuri_subsp_sciuri_DSM_20345__.RAST.CDS.877 | -
MAN6PI: Mannose-6-Phosphate Isomerase | D-Mannose 6-phosphate ⇌ D-Fructose 6-phosphate | cytosol | 5.3.1.8 | Staphylococcus_sciuri_subsp_sciuri_DSM_20345__.RAST.CDS.571 | -
SBTPD: sorbitol-6-phosphate dehydrogenase | NAD+ + D-Sorbitol 6-phosphate ⇌ D-Fructose 6-phosphate + H+ + NADH | cytosol | 1.1.1.140 | Staphylococcus_sciuri_subsp_sciuri_DSM_20345__.RAST.CDS.1025 or Staphylococcus_sciuri_subsp_sciuri_DSM_20345__.RAST.CDS.2531 | -
PMANM: Phosphomannomutase | D-Mannose 1-phosphate ⇌ D-Mannose 6-phosphate | cytosol | 5.4.2.8 | Staphylococcus_sciuri_subsp_sciuri_DSM_20345__.RAST.CDS.1003 | -
SBTD_D2: D-Sorbitol Dehydrogenase (D-Fructose Producing) | NAD+ + D-glucitol → D-Fructose + H+ + NADH | cytosol | 1.1.1.14, 1.1.1.15 | Staphylococcus_sciuri_subsp_sciuri_DSM_20345__.RAST.CDS.915 | -
HEX7: Hexokinase (D-Fructose:ATP) | ATP + D-Fructose → ADP + D-Fructose 6-phosphate + H+ | cytosol | 2.7.1.1, 2.7.1.4 | Staphylococcus_sciuri_subsp_sciuri_DSM_20345__.RAST.CDS.727 | -